SRR9220772.asm1 (Gibbons-Lab/2021_microbiome_course_data): Thiamine metabolism
Organism: an organism or community that the file does not name
4 reactions and 3 genes.
The model file names no subsystems; reactions are grouped by the subsystem or pathway that their identifiers have in BiGG, VMH, KEGG or MetaCyc, so a group may be only a fragment of its pathway.

reaction | equation | compartment | EC | gene rule | PMID
4 amino 5 hydroxymethyl 2 methylpyrimidine synthetase | 5-amino-1-(5-phospho-D-ribosyl)imidazole + 2 H+ → 4-Amino-5-hydroxymethyl-2-methylpyrimidine + Glycolaldehyde + Phosphate | cytosol | - | k141_18_195 | -
Thiamin phosphatase | H2O + Thiamin monophosphate → Phosphate + Thiamin | cytosol | 3.1.3.2 | - | -
Thiamine diphosphokinase | ATP + Thiamin → AMP + H+ + Thiamine diphosphate | cytosol | 2.7.6.2 | k141_11_251 | -
Thiaminase | H2O + Thiamin → 4-Amino-5-hydroxymethyl-2-methylpyrimidine + 4-Methyl-5-(2-hydroxyethyl)-thiazole + H+ | cytosol | 3.5.99.2 | k141_16_72 | -

Genes: k141_18_195, k141_11_251, k141_16_72